Metabolism of Other Amino Acids in an organism or community that the file does not name
Subsystem of iJM658 (Fxe/biomodels), a genome-scale metabolic model of an organism or community that the file does not name. It holds 15 reactions and 3 genes.

1. aminopeptidase (ala-gln) (rxn12639), EC 3.4.13.18
   ALAGLN + H2O <=> ALA + GLN  (cytosol)
   Genes: CgS9114_08196

2. aminopeptidase (ala-his) (rxn12642), EC 3.4.13.18
   ALAHIS + H2O <=> ALA + HIS  (cytosol)
   Genes: CgS9114_08196

3. aminopeptidase (ala-asp) (rxn12633), EC 3.4.13.18
   ALAASP + H2O <=> ASP + ALA  (cytosol)
   Genes: CgS9114_08196

4. aminopeptidase (ala-glu) (rxn12640)
   H2O + ALAGLU <=> GLU + ALA  (cytosol)
   Genes: CgS9114_08196

5. aminopeptidase (ala-thr) (rxn12644)
   ALATHR + H2O <=> ALA + THR  (cytosol)
   Genes: CgS9114_08196

6. aminopeptidase (ala-gly) (rxn12641), EC 3.4.13.18
   H2O + ALAGLY <=> ALA + GLY  (cytosol)
   Genes: CgS9114_08196

7. aminopeptidase (ala-leu) (rxn12643), EC 3.4.13.18
   H2O + ALALEU <=> ALA + LEU  (cytosol)
   Genes: CgS9114_08196

8. aminopeptidase (met-ala) (rxn12636)
   H2O + METALA <=> ALA + MET  (cytosol)
   Genes: (CgS9114_11577 or CgS9114_02053) or CgS9114_11577

9. aminopeptidase (gly-met) (rxn12635), EC 3.4.13.18
   H2O + GLYMET <=> MET + GLY  (cytosol)
   Genes: (CgS9114_11577 or CgS9114_02053) or CgS9114_11577

10. aminopeptidase (gly-asn) (rxn12645)
   GLYASN + H2O <=> ASN + GLY  (cytosol)
   Genes: CgS9114_08196

11. aminopeptidase (gly-asp) (rxn12637), EC 3.4.13.18
   H2O + GLYASP <=> ASP + GLY  (cytosol)
   Genes: CgS9114_08196

12. aminopeptidase (gly-gln) (rxn12646), EC 3.4.13.18
   H2O + GLYGLN <=> GLN + GLY  (cytosol)
   Genes: CgS9114_08196

13. aminopeptidase (gly-glu) (rxn12634)
   H2O + GLYGLU <=> GLU + GLY  (cytosol)
   Genes: CgS9114_08196

14. aminopeptidase (gly-leu) (rxn12845), EC 3.4.11.2
   GLYLEU + H2O <=> LEU + GLY  (cytosol)
   Genes: CgS9114_08196

15. aminopeptidase (gly-phe) (rxn12846), EC 3.4.11.2
   H2O + GLYPHE <=> PHE + GLY  (cytosol)
   Genes: CgS9114_08196